Pathway: Biosynthesis of cofactors - Mucilaginibacter celer
KEGG pathway muh01240
Organism: Mucilaginibacter celer (Prokaryotes > Bacteria > Bacteroidota > Mucilaginibacter)
Projected from a reference pathway through KEGG orthologs, so not all of it need apply to this organism.
Class: Pathway map

[Heme biosynthesis, plants and bacteria, glutamate => heme (module M00121, complete in this genome)]
Step 1: L-Glutamate => L-Glutamyl-tRNA(Glu). tRNA(Glu) + L-Glutamate + ATP <=> L-Glutamyl-tRNA(Glu) + Diphosphate + AMP (R05578, EC 6.1.1.17). Catalysed by glutamyl-tRNA synthetase: HYN43_024535.
Step 2: L-Glutamyl-tRNA(Glu) => (S)-4-Amino-5-oxopentanoate. L-Glutamyl-tRNA(Glu) + NADPH + H+ <=> (S)-4-Amino-5-oxopentanoate + tRNA(Glu) + NADP+ (R04109, EC 1.2.1.70). Catalysed by glutamyl-tRNA reductase: hemA (HYN43_007650), hemA (HYN43_019170).
Step 3: (S)-4-Amino-5-oxopentanoate => 5-Aminolevulinate. 5-Aminolevulinate <=> (S)-4-Amino-5-oxopentanoate (R02272, EC 5.4.3.8). Catalysed by glutamate-1-semialdehyde 2,1-aminomutase: HYN43_013070, hemL (HYN43_019215).
Step 4: 5-Aminolevulinate => Porphobilinogen. 2 5-Aminolevulinate <=> Porphobilinogen + 2 H2O (R00036, EC 4.2.1.24). Catalysed by porphobilinogen synthase: hemB (HYN43_019210).
Step 5: Porphobilinogen => Hydroxymethylbilane. 4 Porphobilinogen + H2O <=> Hydroxymethylbilane + 4 Ammonia (R00084, EC 2.5.1.61). Catalysed by hydroxymethylbilane synthase: HYN43_019205.
Step 6: Hydroxymethylbilane => Uroporphyrinogen III. Hydroxymethylbilane <=> Uroporphyrinogen III + H2O (R03165, EC 4.2.1.75). Catalysed by uroporphyrinogen-III synthase: HYN43_027520.
Step 7: Uroporphyrinogen III => Coproporphyrinogen III. Uroporphyrinogen III <=> Coproporphyrinogen III + 4 CO2 (R03197, EC 4.1.1.37). Catalysed by uroporphyrinogen decarboxylase: hemE (HYN43_019235).
Step 8: Coproporphyrinogen III => Protoporphyrinogen IX. Coproporphyrinogen III + Oxygen <=> Protoporphyrinogen IX + 2 CO2 + 2 H2O (R03220, EC 1.3.3.3). Catalysed by coproporphyrinogen III oxidase: HYN43_009345. Alternatively: Coproporphyrinogen III + 2 S-Adenosyl-L-methionine <=> Protoporphyrinogen IX + 2 CO2 + 2 L-Methionine + 2 5'-Deoxyadenosine (R06895, EC 1.3.98.3). Catalysed by oxygen-independent coproporphyrinogen III oxidase: hemN (HYN43_007460).
Step 9: Protoporphyrinogen IX => Protoporphyrin. Protoporphyrinogen IX + 3 Acceptor <=> Protoporphyrin + 3 Reduced acceptor (R12605, EC 1.3.99.-). Catalysed by protoporphyrinogen IX oxidase: HYN43_019240.
Step 10: Protoporphyrin => Heme. Protoporphyrin + Fe2+ <=> Heme + 2 H+ (R00310, EC 4.98.1.1). Catalysed by protoporphyrin/coproporphyrin ferrochelatase: HYN43_029960.

[Tetrahydrofolate biosynthesis, GTP => THF (module M00126, complete in this genome)]
Step 1: GTP => Formamidopyrimidine nucleoside triphosphate. GTP + H2O <=> Formamidopyrimidine nucleoside triphosphate (R00428, EC 3.5.4.16). Catalysed by GTP cyclohydrolase IA: folE (HYN43_020780), folE (HYN43_026480).
Step 2: Formamidopyrimidine nucleoside triphosphate => 2,5-Diaminopyrimidine nucleoside triphosphate. Formamidopyrimidine nucleoside triphosphate + H2O <=> 2,5-Diaminopyrimidine nucleoside triphosphate + Formate (R05046, EC 3.5.4.16). Catalysed by GTP cyclohydrolase IA: folE.
Step 3: 2,5-Diaminopyrimidine nucleoside triphosphate <=> 2,5-Diamino-6-(5'-triphosphoryl-3',4'-trihydroxy-2'-oxopentyl)-amino-4-oxopyrimidine (R05048, EC 3.5.4.16). Catalysed by GTP cyclohydrolase IA: folE.
Step 4: 2,5-Diamino-6-(5'-triphosphoryl-3',4'-trihydroxy-2'-oxopentyl)-amino-4-oxopyrimidine => 7,8-Dihydroneopterin 3'-triphosphate. 7,8-Dihydroneopterin 3'-triphosphate + H2O <=> 2,5-Diamino-6-(5'-triphosphoryl-3',4'-trihydroxy-2'-oxopentyl)-amino-4-oxopyrimidine (R04639, EC 3.5.4.16). Catalysed by GTP cyclohydrolase IA: folE.
Step 5: 7,8-Dihydroneopterin 3'-triphosphate => Dihydroneopterin phosphate. Reaction R04638. No gene is listed for this step.
Step 6: Dihydroneopterin phosphate => 7,8-Dihydroneopterin. Reaction R04621. No gene is listed for this step.
- Alternative to steps 5-6: 7,8-Dihydroneopterin 3'-triphosphate => 7,8-Dihydroneopterin. 7,8-Dihydroneopterin 3'-triphosphate + 3 H2O <=> 7,8-Dihydroneopterin + 3 Orthophosphate (R04620, EC 3.1.3.1). Catalysed by alkaline phosphatase: HYN43_006240.
Step 7: 7,8-Dihydroneopterin => 6-(Hydroxymethyl)-7,8-dihydropterin. 7,8-Dihydroneopterin <=> Glycolaldehyde + 6-(Hydroxymethyl)-7,8-dihydropterin (R03504, EC 4.1.2.25). Catalysed by 7,8-dihydroneopterin aldolase/epimerase/oxygenase: folB (HYN43_012005).
Step 8: 6-(Hydroxymethyl)-7,8-dihydropterin => 6-Hydroxymethyl-7,8-dihydropterin diphosphate. ATP + 6-(Hydroxymethyl)-7,8-dihydropterin <=> AMP + 6-Hydroxymethyl-7,8-dihydropterin diphosphate (R03503, EC 2.7.6.3). Catalysed by 2-amino-4-hydroxy-6-hydroxymethyldihydropteridine diphosphokinase: folK (HYN43_005140).
Step 9: From the product of step 7: 6-(Hydroxymethyl)-7,8-dihydropterin => Dihydropteroate. 6-(Hydroxymethyl)-7,8-dihydropterin + 4-Aminobenzoate <=> Dihydropteroate + H2O (R03066, EC 2.5.1.15). Catalysed by dihydropteroate synthase: folP (HYN43_029765).
Step 10: From the product of step 8: 6-Hydroxymethyl-7,8-dihydropterin diphosphate => Dihydropteroate. 6-Hydroxymethyl-7,8-dihydropterin diphosphate + 4-Aminobenzoate <=> Diphosphate + Dihydropteroate (R03067, EC 2.5.1.15). Catalysed by dihydropteroate synthase: folP.
Step 11: Dihydropteroate => Dihydrofolate. ATP + Dihydropteroate + L-Glutamate <=> ADP + Orthophosphate + Dihydrofolate (R02237, EC 6.3.2.12, 6.3.2.17). Catalysed by dihydrofolate synthase / folylpolyglutamate synthase: HYN43_001595.
Step 12: Dihydrofolate <=> Tetrahydrofolate. Tetrahydrofolate + NAD+ <=> Dihydrofolate + NADH + H+ (R00936, EC 1.5.1.3). Catalysed by dihydrofolate reductase: HYN43_005010. Alternatively: Tetrahydrofolate + NADP+ <=> Dihydrofolate + NADPH + H+ (R00939, EC 1.5.1.3). Catalysed by dihydrofolate reductase: HYN43_005010.

[Menaquinone biosynthesis, futalosine pathway (module M00930, complete in this genome)]
Step 1: Chorismate => 3-[(1-Carboxyvinyl)oxy]benzoate. Chorismate <=> 3-[(1-Carboxyvinyl)oxy]benzoate + H2O (R10666, EC 4.2.1.151). Catalysed by chorismate dehydratase: HYN43_009480.
Step 2: 3-[(1-Carboxyvinyl)oxy]benzoate => 6-Amino-6-deoxyfutalosine. S-Adenosyl-L-methionine + 3-[(1-Carboxyvinyl)oxy]benzoate + H2O <=> 6-Amino-6-deoxyfutalosine + L-Methionine + HCO3- (R10667, EC 2.5.1.120). Catalysed by aminodeoxyfutalosine synthase: mqnE (HYN43_009490).
Step 3: 6-Amino-6-deoxyfutalosine => Futalosine. 6-Amino-6-deoxyfutalosine + H2O <=> Futalosine + Ammonia (R10695, EC 3.5.4.40). Catalysed by aminodeoxyfutalosine deaminase: HYN43_020200.
Step 4: Futalosine => Dehypoxanthine futalosine. Futalosine + H2O <=> Dehypoxanthine futalosine + Hypoxanthine (R08587, EC 3.2.2.26). Catalysed by futalosine hydrolase: mqnB (HYN43_026490).
Step 5: Dehypoxanthine futalosine => Cyclic dehypoxanthine futalosine. Dehypoxanthine futalosine + S-Adenosyl-L-methionine <=> Cyclic dehypoxanthine futalosine + 5'-Deoxyadenosine + L-Methionine (R08588, EC 1.21.98.1). Catalysed by cyclic dehypoxanthinyl futalosine synthase: mqnC (HYN43_012540).
Step 6: Cyclic dehypoxanthine futalosine => 1,4-Dihydroxy-6-naphthoate. Cyclic dehypoxanthine futalosine <=> 1,4-Dihydroxy-6-naphthoate + Glycerone (R08589, EC 4.1.99.29). Catalysed by 5,8-dihydroxy-2-naphthoate synthase: HYN43_026495.

[Pyrimidine ribonucleotide biosynthesis, UMP => UDP/UTP,CDP/CTP (module M00052, complete in this genome)]
Step 1: UMP <=> UDP. ATP + UMP <=> ADP + UDP (R00158, EC 2.7.4.22). Catalysed by uridylate kinase: HYN43_029640.
Step 2: UDP <=> UTP. ATP + UDP <=> ADP + UTP (R00156, EC 2.7.4.6). Catalysed by nucleoside-diphosphate kinase: HYN43_021215.
Step 3: UTP => CTP. ATP + UTP + Ammonia <=> ADP + Orthophosphate + CTP (R00571, EC 6.3.4.2). Catalysed by CTP synthase: HYN43_005200. Alternatively: ATP + UTP + L-Glutamine + H2O <=> ADP + Orthophosphate + CTP + L-Glutamate (R00573, EC 6.3.4.2). Catalysed by CTP synthase: HYN43_005200.
Step 4: CTP <=> CDP. ATP + CDP <=> ADP + CTP (R00570, EC 2.7.4.6). Catalysed by nucleoside-diphosphate kinase: HYN43_021215.

[NAD biosynthesis, aspartate => quinolinate => NAD (module M00115, complete in this genome)]
Step 1: L-Aspartate => Iminoaspartate. L-Aspartate + Oxygen <=> Iminoaspartate + Hydrogen peroxide (R00481, EC 1.4.3.16). Catalysed by L-aspartate oxidase: HYN43_024060.
Step 2: Iminoaspartate => Quinolinate. Quinolinate + 2 H2O + Orthophosphate <=> Iminoaspartate + Glycerone phosphate (R04292, EC 2.5.1.72). Catalysed by quinolinate synthase: nadA (HYN43_024065).
Step 3: Quinolinate => Nicotinate D-ribonucleotide. Nicotinate D-ribonucleotide + Diphosphate + CO2 <=> Quinolinate + 5-Phospho-alpha-D-ribose 1-diphosphate (R03348, EC 2.4.2.19). Catalysed by nicotinate-nucleotide pyrophosphorylase (carboxylating): nadC (HYN43_017605).
Step 4: Nicotinate D-ribonucleotide => Deamino-NAD+. ATP + Nicotinate D-ribonucleotide <=> Diphosphate + Deamino-NAD+ (R03005, EC 2.7.7.18). Catalysed by nicotinate-nucleotide adenylyltransferase: HYN43_025580.
Step 5: Deamino-NAD+ => NAD+. ATP + Deamino-NAD+ + L-Glutamine + H2O <=> AMP + Diphosphate + NAD+ + L-Glutamate (R00257, EC 6.3.5.1). Catalysed by NAD+ synthase (glutamine-hydrolysing): HYN43_027630.

[Coenzyme A biosynthesis, pantothenate => CoA (module M00120, complete in this genome)]
Step 1: Pantothenate => D-4'-Phosphopantothenate. ATP + Pantothenate <=> ADP + D-4'-Phosphopantothenate (R03018, EC 2.7.1.33). Catalysed by type III pantothenate kinase: HYN43_020290.
Step 2: D-4'-Phosphopantothenate => (R)-4'-Phosphopantothenoyl-L-cysteine. CTP + D-4'-Phosphopantothenate + L-Cysteine <=> CMP + Diphosphate + (R)-4'-Phosphopantothenoyl-L-cysteine (R04231, EC 6.3.2.5). Catalysed by phosphopantothenoylcysteine decarboxylase / phosphopantothenate---cysteine ligase: coaBC (HYN43_019550), HYN43_027710.
Step 3: (R)-4'-Phosphopantothenoyl-L-cysteine => Pantetheine 4'-phosphate. (R)-4'-Phosphopantothenoyl-L-cysteine <=> Pantetheine 4'-phosphate + CO2 (R03269, EC 4.1.1.36). Catalysed by phosphopantothenoylcysteine decarboxylase / phosphopantothenate---cysteine ligase: coaBC, HYN43_027710.
Step 4: Pantetheine 4'-phosphate => Dephospho-CoA. ATP + Pantetheine 4'-phosphate <=> Diphosphate + Dephospho-CoA (R03035, EC 2.7.7.3). Catalysed by pantetheine-phosphate adenylyltransferase: HYN43_006565.
Step 5: Dephospho-CoA => CoA. ATP + Dephospho-CoA <=> ADP + CoA (R00130, EC 2.7.1.24). Catalysed by dephospho-CoA kinase: HYN43_017345.

[Biotin biosynthesis, pimeloyl-ACP/CoA => biotin (module M00123, complete in this genome)]
Step 1: Pimeloyl-[acyl-carrier protein] => 8-Amino-7-oxononanoate. Pimeloyl-[acyl-carrier protein] + L-Alanine <=> 8-Amino-7-oxononanoate + Acyl-carrier protein + CO2 (R10124, EC 2.3.1.47). Catalysed by 8-amino-7-oxononanoate synthase: HYN43_004650, HYN43_012845.
Step 2: New starting compound: Pimeloyl-CoA => 8-Amino-7-oxononanoate. Pimeloyl-CoA + L-Alanine <=> 8-Amino-7-oxononanoate + CoA + CO2 (R03210, EC 2.3.1.47). Catalysed by 8-amino-7-oxononanoate synthase: HYN43_004650, HYN43_012845.
Step 3: 8-Amino-7-oxononanoate => 7,8-Diaminononanoate. S-Adenosyl-L-methionine + 8-Amino-7-oxononanoate <=> S-Adenosyl-4-methylthio-2-oxobutanoate + 7,8-Diaminononanoate (R03231, EC 2.6.1.62). Catalysed by adenosylmethionine---8-amino-7-oxononanoate aminotransferase: bioA (HYN43_004700).
Step 4: 7,8-Diaminononanoate => Dethiobiotin. ATP + 7,8-Diaminononanoate + CO2 <=> ADP + Orthophosphate + Dethiobiotin (R03182, EC 6.3.3.3). Catalysed by dethiobiotin synthetase: bioD (HYN43_012850).
Step 5: Dethiobiotin => Biotin. Dethiobiotin + Sulfur donor + 2 S-Adenosyl-L-methionine + 2 e- + 2 H+ <=> Biotin + 2 L-Methionine + 2 5'-Deoxyadenosine (R01078, EC 2.8.1.6). Catalysed by biotin synthase: bioB (HYN43_009275).

[Adenine ribonucleotide biosynthesis, IMP => ADP,ATP (module M00049, complete in this genome)]
Step 1: IMP => N6-(1,2-Dicarboxyethyl)-AMP. GTP + IMP + L-Aspartate <=> GDP + Orthophosphate + N6-(1,2-Dicarboxyethyl)-AMP (R01135, EC 6.3.4.4). Catalysed by adenylosuccinate synthase: HYN43_017575.
Step 2: N6-(1,2-Dicarboxyethyl)-AMP => AMP. N6-(1,2-Dicarboxyethyl)-AMP <=> Fumarate + AMP (R01083, EC 4.3.2.2). Catalysed by adenylosuccinate lyase: HYN43_010020.
Step 3: AMP => ADP. ATP + AMP <=> 2 ADP (R00127, EC 2.7.4.3). Catalysed by adenylate kinase: HYN43_018995.
Step 4: ADP => ATP. ATP + NDP <=> ADP + Nucleoside triphosphate (R00331, EC 2.7.4.6). Catalysed by nucleoside-diphosphate kinase: HYN43_021215.

[Lipoic acid biosynthesis, plants and bacteria, octanoyl-ACP => dihydrolipoyl-E2/H (module M00881, complete in this genome)]
Step 1: Octanoyl-[acp] => [Lipoyl-carrier protein E2]-N6-octanoyl-L-lysine. Octanoyl-[acp] + Lipoyl-carrier protein E2 <=> [Lipoyl-carrier protein E2]-N6-octanoyl-L-lysine + Acyl-carrier protein (R12427, EC 2.3.1.181). Catalysed by lipoyl(octanoyl) transferase: lipB (HYN43_019910).
Step 2: [Lipoyl-carrier protein E2]-N6-octanoyl-L-lysine => Enzyme N6-(dihydrolipoyl)lysine. [Lipoyl-carrier protein E2]-N6-octanoyl-L-lysine + [Fe-S] cluster scaffold protein carrying a [4Fe-4S]2+ cluster + 2 S-Adenosyl-L-methionine + 2 Reduced [2Fe-2S] ferredoxin + 8 H+ <=> Enzyme N6-(dihydrolipoyl)lysine + [Fe-S] cluster scaffold protein + 2 Hydrogen sulfide + 4 Fe2+ + 2 L-Methionine + 2 5'-Deoxyadenosine + 2 Oxidized [2Fe-2S] ferredoxin (R12423, EC 2.8.1.8). Catalysed by lipoyl synthase: lipA (HYN43_021245).
Step 3: From the substrate of step 1: Octanoyl-[acp] => [Glycine cleavage system H]-N6-octanoyl-L-lysine. Octanoyl-[acp] + Glycine cleavage system H <=> [Glycine cleavage system H]-N6-octanoyl-L-lysine + Acyl-carrier protein (R12428, EC 2.3.1.181). Catalysed by lipoyl(octanoyl) transferase: lipB.
Step 4: [Glycine cleavage system H]-N6-octanoyl-L-lysine => Dihydrolipoylprotein. [Glycine cleavage system H]-N6-octanoyl-L-lysine + [Fe-S] cluster scaffold protein carrying a [4Fe-4S]2+ cluster + 2 S-Adenosyl-L-methionine + 2 Reduced [2Fe-2S] ferredoxin + 8 H+ <=> Dihydrolipoylprotein + [Fe-S] cluster scaffold protein + 2 Hydrogen sulfide + 4 Fe2+ + 2 L-Methionine + 2 5'-Deoxyadenosine + 2 Oxidized [2Fe-2S] ferredoxin (R12424, EC 2.8.1.8). Catalysed by lipoyl synthase: lipA.

[Riboflavin biosynthesis, plants and bacteria, GTP => riboflavin/FMN/FAD (module M00125, partly present)]
Step 1: GTP => 2,5-Diamino-6-(5-phospho-D-ribosylamino)pyrimidin-4(3H)-one. GTP + 4 H2O <=> Formate + 2,5-Diamino-6-(5-phospho-D-ribosylamino)pyrimidin-4(3H)-one + 2 Orthophosphate (R00425, EC 3.5.4.25). Catalysed by 3,4-dihydroxy 2-butanone 4-phosphate synthase / GTP cyclohydrolase II: HYN43_022045.
Step 2: 2,5-Diamino-6-(5-phospho-D-ribosylamino)pyrimidin-4(3H)-one => 5-Amino-6-(5'-phosphoribosylamino)uracil. 2,5-Diamino-6-(5-phospho-D-ribosylamino)pyrimidin-4(3H)-one + H2O <=> 5-Amino-6-(5'-phosphoribosylamino)uracil + Ammonia (R03459, EC 3.5.4.26). Catalysed by diaminohydroxyphosphoribosylaminopyrimidine deaminase / 5-amino-6-(5-phosphoribosylamino)uracil reductase: ribD (HYN43_009240).
Step 3: 5-Amino-6-(5'-phosphoribosylamino)uracil => 5-Amino-6-(5'-phospho-D-ribitylamino)uracil. 5-Amino-6-(5'-phospho-D-ribitylamino)uracil + NADP+ <=> 5-Amino-6-(5'-phosphoribosylamino)uracil + NADPH + H+ (R03458, EC 1.1.1.193). Catalysed by diaminohydroxyphosphoribosylaminopyrimidine deaminase / 5-amino-6-(5-phosphoribosylamino)uracil reductase: ribD.
Step 4: 5-Amino-6-(5'-phospho-D-ribitylamino)uracil => 5-Amino-6-(1-D-ribitylamino)uracil. Reaction R07280. No gene is listed for this step.
Step 5: New starting compound: D-Ribulose 5-phosphate => L-3,4-Dihydroxybutan-2-one 4-phosphate. D-Ribulose 5-phosphate <=> L-3,4-Dihydroxybutan-2-one 4-phosphate + Formate (R07281, EC 4.1.99.12). Catalysed by 3,4-dihydroxy 2-butanone 4-phosphate synthase / GTP cyclohydrolase II: HYN43_022045.
Step 6: 5-Amino-6-(1-D-ribitylamino)uracil + L-3,4-Dihydroxybutan-2-one 4-phosphate => 6,7-Dimethyl-8-(D-ribityl)lumazine. 5-Amino-6-(1-D-ribitylamino)uracil + L-3,4-Dihydroxybutan-2-one 4-phosphate <=> 6,7-Dimethyl-8-(D-ribityl)lumazine + 2 H2O + Orthophosphate (R04457, EC 2.5.1.78). Catalysed by 6,7-dimethyl-8-ribityllumazine synthase: HYN43_021235.
Step 7: 6,7-Dimethyl-8-(D-ribityl)lumazine => Riboflavin. 2 6,7-Dimethyl-8-(D-ribityl)lumazine <=> Riboflavin + 5-Amino-6-(1-D-ribitylamino)uracil (R00066, EC 2.5.1.9). Catalysed by riboflavin synthase: HYN43_006930.
Step 8: Riboflavin => FMN. ATP + Riboflavin <=> ADP + FMN (R00549, EC 2.7.1.26). Catalysed by riboflavin kinase / FMN adenylyltransferase: HYN43_027055.
Step 9: FMN => FAD. ATP + FMN <=> Diphosphate + FAD (R00161, EC 2.7.7.2). Catalysed by riboflavin kinase / FMN adenylyltransferase: HYN43_027055.

[Pimeloyl-ACP biosynthesis, BioC-BioH pathway, malonyl-ACP => pimeloyl-ACP (module M00572, partly present)]
Step 1: Malonyl-[acyl-carrier protein] => Malonyl-[acp] methyl ester. Reaction R09543. No gene is listed for this step.
Step 2: Malonyl-[acp] methyl ester => 3-Ketoglutaryl-[acp] methyl ester. Malonyl-[acp] methyl ester + Malonyl-[acyl-carrier protein] <=> 3-Ketoglutaryl-[acp] methyl ester + CO2 + Acyl-carrier protein (R10115, EC 2.3.1.179, 2.3.1.41). Catalysed by 3-oxoacyl-[acyl-carrier-protein] synthase I: HYN43_023225, HYN43_023255; 3-oxoacyl-[acyl-carrier-protein] synthase II: fabF (HYN43_014665), HYN43_023280, fabF (HYN43_025630).
Step 3: 3-Ketoglutaryl-[acp] methyl ester => 3-Hydroxyglutaryl-[acp] methyl ester. 3-Ketoglutaryl-[acp] methyl ester + NADPH + H+ <=> 3-Hydroxyglutaryl-[acp] methyl ester + NADP+ (R10116, EC 1.1.1.100). Catalysed by 3-oxoacyl-[acyl-carrier protein] reductase: HYN43_010255, HYN43_020785, HYN43_020885, fabG (HYN43_023220), HYN43_023435, HYN43_026685, HYN43_026690, fabG (HYN43_028505).
Step 4: 3-Hydroxyglutaryl-[acp] methyl ester => Enoylglutaryl-[acp] methyl ester. 3-Hydroxyglutaryl-[acp] methyl ester <=> Enoylglutaryl-[acp] methyl ester + H2O (R10117, EC 4.2.1.59). Catalysed by 3-hydroxyacyl-[acyl-carrier-protein] dehydratase: HYN43_023300.
Step 5: Enoylglutaryl-[acp] methyl ester => Glutaryl-[acp] methyl ester. Enoylglutaryl-[acp] methyl ester + NADPH + H+ <=> Glutaryl-[acp] methyl ester + NADP+ (R10118, EC 1.3.1.10). Catalysed by enoyl-[acyl-carrier protein] reductase I: HYN43_000170.
Step 6: Glutaryl-[acp] methyl ester => 3-Ketopimeloyl-[acp] methyl ester. Glutaryl-[acp] methyl ester + Malonyl-[acyl-carrier protein] <=> 3-Ketopimeloyl-[acp] methyl ester + CO2 + Acyl-carrier protein (R10119, EC 2.3.1.179, 2.3.1.41). Catalysed by 3-oxoacyl-[acyl-carrier-protein] synthase I: HYN43_023225, HYN43_023255; 3-oxoacyl-[acyl-carrier-protein] synthase II: fabF, HYN43_023280.
Step 7: 3-Ketopimeloyl-[acp] methyl ester => 3-Hydroxypimeloyl-[acp] methyl ester. 3-Ketopimeloyl-[acp] methyl ester + NADPH + H+ <=> 3-Hydroxypimeloyl-[acp] methyl ester + NADP+ (R10120, EC 1.1.1.100). Catalysed by 3-oxoacyl-[acyl-carrier protein] reductase: HYN43_010255, HYN43_020785, HYN43_020885, fabG, HYN43_023435, HYN43_026685, HYN43_026690.
Step 8: 3-Hydroxypimeloyl-[acp] methyl ester => Enoylpimeloyl-[acp] methyl ester. 3-Hydroxypimeloyl-[acp] methyl ester <=> Enoylpimeloyl-[acp] methyl ester + H2O (R10121, EC 4.2.1.59). Catalysed by 3-hydroxyacyl-[acyl-carrier-protein] dehydratase: HYN43_023300.
Step 9: Enoylpimeloyl-[acp] methyl ester => Pimeloyl-[acyl-carrier protein] methyl ester. Enoylpimeloyl-[acp] methyl ester + NADPH + H+ <=> Pimeloyl-[acyl-carrier protein] methyl ester + NADP+ (R10122, EC 1.3.1.10). Catalysed by enoyl-[acyl-carrier protein] reductase I: HYN43_000170.
Step 10: Pimeloyl-[acyl-carrier protein] methyl ester => Pimeloyl-[acyl-carrier protein]. Reaction R09725. No gene is listed for this step.

[De novo pyrimidine biosynthesis, glutamine (+ PRPP) => UMP (module M00051, partly present)]
Step 1: L-Glutamine => Carbamoyl phosphate. 2 ATP + L-Glutamine + HCO3- + H2O <=> 2 ADP + Orthophosphate + L-Glutamate + Carbamoyl phosphate (R00575, EC 6.3.5.5). Catalysed by carbamoyl-phosphate synthase large subunit: HYN43_021545; carbamoyl-phosphate synthase small subunit: HYN43_028680.
Step 2: Carbamoyl phosphate => N-Carbamoyl-L-aspartate. Carbamoyl phosphate + L-Aspartate <=> Orthophosphate + N-Carbamoyl-L-aspartate (R01397, EC 2.1.3.2). Catalysed by aspartate carbamoyltransferase catalytic subunit: HYN43_016805.
Step 3: N-Carbamoyl-L-aspartate => (S)-Dihydroorotate. (S)-Dihydroorotate + H2O <=> N-Carbamoyl-L-aspartate (R01993, EC 3.5.2.3). Catalysed by dihydroorotase: HYN43_006685, HYN43_014050.
Step 4: (S)-Dihydroorotate => Orotate. (S)-Dihydroorotate + Quinone <=> Orotate + Hydroquinone (R01868, EC 1.3.5.2). Catalysed by dihydroorotate dehydrogenase: HYN43_000875.
Step 5: Orotate + 5-Phospho-alpha-D-ribose 1-diphosphate => Orotidine 5'-phosphate. Orotidine 5'-phosphate + Diphosphate <=> Orotate + 5-Phospho-alpha-D-ribose 1-diphosphate (R01870, EC 2.4.2.10). Catalysed by orotate phosphoribosyltransferase: HYN43_006555.
Step 6: Orotidine 5'-phosphate => UMP. Orotidine 5'-phosphate <=> UMP + CO2 (R00965, EC 4.1.1.23). Catalysed by orotidine-5'-phosphate decarboxylase: pyrF (HYN43_005165).

[NAD biosynthesis, tryptophan => quinolinate => NAD (module M00912, partly present)]
Step 1: L-Tryptophan => L-Formylkynurenine. L-Tryptophan + Oxygen <=> L-Formylkynurenine (R00678, EC 1.13.11.11). Catalysed by tryptophan 2,3-dioxygenase: HYN43_019955.
Step 2: L-Formylkynurenine => L-Kynurenine. Reaction R01959. No gene is listed for this step.
Step 3: L-Kynurenine => 3-Hydroxy-L-kynurenine. Reaction R01960. No gene is listed for this step.
Step 4: 3-Hydroxy-L-kynurenine => 3-Hydroxyanthranilate. 3-Hydroxy-L-kynurenine + H2O <=> 3-Hydroxyanthranilate + L-Alanine (R02668, EC 3.7.1.3). Catalysed by kynureninase: kynU (HYN43_009405).
Step 5: 3-Hydroxyanthranilate => 2-Amino-3-carboxymuconate semialdehyde. Reaction R02665. No gene is listed for this step.
Step 6: 2-Amino-3-carboxymuconate semialdehyde => Quinolinate. Quinolinate + H2O <=> 2-Amino-3-carboxymuconate semialdehyde (R04293). Non-enzymatic.
Step 7: Quinolinate => Nicotinate D-ribonucleotide. Reaction R03348 (nadC), as in step 3 of module M00115.
Step 8: Nicotinate D-ribonucleotide => Deamino-NAD+. Reaction R03005 (HYN43_025580), as in step 4 of module M00115.
Step 9: Deamino-NAD+ => NAD+. Reaction R00257 (HYN43_027630), as in step 5 of module M00115.

[Pantothenate biosynthesis, valine/L-aspartate => pantothenate (module M00119, partly present)]
Step 1: L-Valine <=> 3-Methyl-2-oxobutanoic acid. L-Valine + 2-Oxoglutarate <=> 3-Methyl-2-oxobutanoic acid + L-Glutamate (R01214, EC 2.6.1.42). Catalysed by branched-chain amino acid aminotransferase: HYN43_017510, HYN43_019950.
Step 2: 3-Methyl-2-oxobutanoic acid => 2-Dehydropantoate. 5,10-Methylenetetrahydrofolate + 3-Methyl-2-oxobutanoic acid + H2O <=> Tetrahydrofolate + 2-Dehydropantoate (R01226, EC 2.1.2.11). Catalysed by 3-methyl-2-oxobutanoate hydroxymethyltransferase: panB (HYN43_028675).
Step 3: 2-Dehydropantoate => (R)-Pantoate. Reaction R02472. No gene is listed for this step.
Step 4: New starting compound: L-Aspartate => beta-Alanine. L-Aspartate <=> beta-Alanine + CO2 (R00489, EC 4.1.1.11). Catalysed by aspartate 1-decarboxylase: HYN43_021555.
Step 5: (R)-Pantoate + beta-Alanine => Pantothenate. ATP + (R)-Pantoate + beta-Alanine <=> AMP + Diphosphate + Pantothenate (R02473, EC 6.3.2.1). Catalysed by pantoate--beta-alanine ligase: HYN43_021560.

[Molybdenum cofactor biosynthesis, GTP => molybdenum cofactor (module M00880, partly present)]
Step 1: GTP => (8S)-3',8-Cyclo-7,8-dihydroguanosine 5'-triphosphate. GTP + S-Adenosyl-L-methionine + Reduced acceptor <=> (8S)-3',8-Cyclo-7,8-dihydroguanosine 5'-triphosphate + 5'-Deoxyadenosine + L-Methionine + Acceptor (R09394, EC 4.1.99.22). Catalysed by GTP 3',8-cyclase: moaA (HYN43_004870).
Step 2: (8S)-3',8-Cyclo-7,8-dihydroguanosine 5'-triphosphate => Precursor Z. (8S)-3',8-Cyclo-7,8-dihydroguanosine 5'-triphosphate + H2O <=> Precursor Z + Diphosphate (R11372, EC 4.6.1.17). Catalysed by cyclic pyranopterin monophosphate synthase: moaC (HYN43_004880).
Step 3: Precursor Z => Molybdopterin. Precursor Z + 2 Thiocarboxy-[sulfur-carrier protein] <=> Molybdopterin + 2 Sulfur-carrier protein (R09395, EC 2.8.1.12). Catalysed by molybdopterin synthase catalytic subunit: HYN43_004895.
Step 4: Molybdopterin => Adenylated molybdopterin. Reaction R09726. No gene is listed for this step.
Step 5: Adenylated molybdopterin => Molybdoenzyme molybdenum cofactor. Adenylated molybdopterin + Molybdate <=> Molybdoenzyme molybdenum cofactor + AMP + H2O (R09735, EC 2.10.1.1). Catalysed by molybdopterin molybdotransferase: HYN43_004875.

[C1-unit interconversion, prokaryotes (module M00140, partly present)]
Step 1: Tetrahydrofolate => 5,10-Methylenetetrahydrofolate. 5,10-Methylenetetrahydrofolate + Glycine + H2O <=> Tetrahydrofolate + L-Serine (R00945, EC 2.1.2.1). Catalysed by glycine hydroxymethyltransferase: HYN43_020220.
Step 2: 5,10-Methylenetetrahydrofolate <=> 5,10-Methenyltetrahydrofolate. 5,10-Methylenetetrahydrofolate + NADP+ <=> 5,10-Methenyltetrahydrofolate + NADPH (R01220, EC 1.5.1.5). Catalysed by methylenetetrahydrofolate dehydrogenase (NADP+) / methenyltetrahydrofolate cyclohydrolase: HYN43_012090.
Step 3: 5,10-Methenyltetrahydrofolate <=> 10-Formyltetrahydrofolate. 5,10-Methenyltetrahydrofolate + H2O <=> 10-Formyltetrahydrofolate + H+ (R01655, EC 3.5.4.9). Catalysed by methylenetetrahydrofolate dehydrogenase (NADP+) / methenyltetrahydrofolate cyclohydrolase: HYN43_012090.
Step 4: 10-Formyltetrahydrofolate => Tetrahydrofolate. Reaction R00943. No gene is listed for this step.

[Further reactions]
- Uroporphyrinogen III => Precorrin 2. 2 S-Adenosyl-L-methionine + Uroporphyrinogen III <=> 2 S-Adenosyl-L-homocysteine + Precorrin 2 (R03194, EC 2.1.1.107). Catalysed by uroporphyrin-III C-methyltransferase: cobA (HYN43_005875), cobA (HYN43_007025).
- 4-Amino-5-hydroxymethyl-2-methylpyrimidine diphosphate + 2-(2-Carboxy-4-methylthiazol-5-yl)ethyl phosphate => Thiamin monophosphate. 4-Amino-5-hydroxymethyl-2-methylpyrimidine diphosphate + 2-(2-Carboxy-4-methylthiazol-5-yl)ethyl phosphate <=> Thiamin monophosphate + Diphosphate + CO2 (R10712, EC 2.5.1.3). Catalysed by thiamine-phosphate pyrophosphorylase: HYN43_023010, HYN43_026360.
- Thiamin monophosphate => Thiamin diphosphate. ATP + Thiamin monophosphate <=> ADP + Thiamin diphosphate (R00617, EC 2.7.4.16). Catalysed by thiamine-monophosphate kinase: thiL (HYN43_024080).
- Demethylmenaquinol => Menaquinol. Demethylmenaquinol + S-Adenosyl-L-methionine <=> Menaquinol + S-Adenosyl-L-homocysteine (R09736, EC 2.1.1.163). Catalysed by demethylmenaquinone methyltransferase / 2-methoxy-6-polyprenyl-1,4-benzoquinol methylase: ubiE (HYN43_017815).
- 4-Hydroxybenzoate + all-trans-Polyprenyl diphosphate => 4-Hydroxy-3-polyprenylbenzoate. all-trans-Polyprenyl diphosphate + 4-Hydroxybenzoate <=> 4-Hydroxy-3-polyprenylbenzoate + Diphosphate (R05000, EC 2.5.1.39). Catalysed by 4-hydroxybenzoate polyprenyltransferase: HYN43_017845.
- 4-Hydroxy-3-polyprenylbenzoate => 2-Polyprenylphenol. 2-Polyprenylphenol + CO2 <=> 4-Hydroxy-3-polyprenylbenzoate (R04985, EC 4.1.1.98). Catalysed by 4-hydroxy-3-polyprenylbenzoate decarboxylase: HYN43_018605; flavin prenyltransferase: HYN43_009300.
- 2-Methoxy-6-all-trans-polyprenyl-1,4-benzoquinol => 5-Methoxy-2-methyl-3-(all-trans-polyprenyl)benzene-1,4-diol. S-Adenosyl-L-methionine + 2-Methoxy-6-all-trans-polyprenyl-1,4-benzoquinol <=> S-Adenosyl-L-homocysteine + 5-Methoxy-2-methyl-3-(all-trans-polyprenyl)benzene-1,4-diol (R09737, EC 2.1.1.201). Catalysed by demethylmenaquinone methyltransferase / 2-methoxy-6-polyprenyl-1,4-benzoquinol methylase: ubiE.
- Cob(II)yrinate a,c diamide => Adenosyl cobyrinate a,c diamide. 2 ATP + 2 Cob(II)yrinate a,c diamide + [Reduced NADPH---hemoprotein reductase] <=> 2 Triphosphate + 2 Adenosyl cobyrinate a,c diamide + [Oxidized NADPH---hemoprotein reductase] (R12184, EC 2.5.1.17). Catalysed by cob(I)alamin adenosyltransferase: HYN43_005265.
- Coproporphyrin III => Fe-coproporphyrin III. Fe-coproporphyrin III + 2 H+ <=> Coproporphyrin III + Fe2+ (R11329, EC 4.99.1.9). Catalysed by protoporphyrin/coproporphyrin ferrochelatase: HYN43_029960.
- D-Fructose 6-phosphate => D-Mannose 6-phosphate. D-Mannose 6-phosphate <=> D-Fructose 6-phosphate (R00772, EC 5.3.1.8). Catalysed by mannose-6-phosphate isomerase: HYN43_001295.
- UDP-glucose => UDP-glucuronate. UDP-glucose + H2O + 2 NAD+ <=> UDP-glucuronate + 2 NADH + 2 H+ (R00286, EC 1.1.1.22). Catalysed by UDPglucose 6-dehydrogenase: HYN43_008125, HYN43_030010.
- L-Gulonate => L-Gulono-1,4-lactone. L-Gulono-1,4-lactone + H2O <=> L-Gulonate (R02933, EC 3.1.1.17). Catalysed by gluconolactonase: HYN43_010650.
- 2-Oxo-3-hydroxy-4-phosphobutanoate <=> O-Phospho-4-hydroxy-L-threonine. O-Phospho-4-hydroxy-L-threonine + 2-Oxoglutarate <=> 2-Oxo-3-hydroxy-4-phosphobutanoate + L-Glutamate (R05085, EC 2.6.1.52). Catalysed by phosphoserine aminotransferase: serC (HYN43_010785).
- 3-Amino-2-oxopropyl phosphate => Pyridoxine phosphate. 3-Amino-2-oxopropyl phosphate + 1-Deoxy-D-xylulose 5-phosphate <=> Pyridoxine phosphate + Orthophosphate + 2 H2O (R05838, EC 2.6.99.2). Catalysed by pyridoxine 5-phosphate synthase: HYN43_029710.
- Pyridoxine phosphate => Pyridoxal phosphate. Pyridoxine phosphate + Oxygen <=> Hydrogen peroxide + Pyridoxal phosphate (R00278, EC 1.4.3.5). Catalysed by pyridoxamine 5'-phosphate oxidase: pdxH (HYN43_012480).
- Thiamin monophosphate => Thiamine. Thiamin monophosphate + H2O <=> Thiamine + Orthophosphate (R02135, EC 3.1.3.1). Catalysed by alkaline phosphatase: HYN43_006240.
- Phosphoenolpyruvate => (2R)-O-Phospho-3-sulfolactate. (2R)-O-Phospho-3-sulfolactate <=> Sulfite + Phosphoenolpyruvate (R07476, EC 4.4.1.19). Catalysed by phosphosulfolactate synthase: HYN43_025745.
- (2R)-O-Phospho-3-sulfolactate => (2R)-3-Sulfolactate. (2R)-O-Phospho-3-sulfolactate + H2O <=> (2R)-3-Sulfolactate + Orthophosphate (R05789, EC 3.1.3.71). Catalysed by 2-phosphosulfolactate phosphatase: HYN43_024945.
- 3-Aminopropanal => beta-Alanine. 3-Aminopropanal + NAD+ + H2O <=> beta-Alanine + NADH + H+ (R00904, EC 1.2.1.3). Catalysed by aldehyde dehydrogenase (NAD+): HYN43_003120, HYN43_008665.
- 8-Amino-7-(carboxyamino)nonanoate => Dethiobiotin. 8-Amino-7-(carboxyamino)nonanoate + ATP <=> Dethiobiotin + ADP + Orthophosphate (R12934, EC 6.3.3.3). Catalysed by dethiobiotin synthetase: bioD.
- 12,18-Didecarboxysiroheme <=> Fe-coproporphyrin III (R12001). Catalysed by Fe-coproporphyrin III synthase: HYN43_012240.
- Chorismate => 4-Amino-4-deoxychorismate. Chorismate + L-Glutamine <=> 4-Amino-4-deoxychorismate + L-Glutamate (R01716, EC 2.6.1.85). Catalysed by para-aminobenzoate synthetase component I: HYN43_017580.
- Phylloquinone => Phylloquinol. Phylloquinone + NADH + H+ <=> Phylloquinol + NAD+ (R03816, EC 1.6.5.2). Catalysed by NAD(P)H dehydrogenase (quinone): HYN43_011075; NAD(P)H dehydrogenase (quinone): HYN43_002840, HYN43_002925, HYN43_002975, HYN43_003075.
- Heme => Heme O. Heme + H2O + trans,trans-Farnesyl diphosphate <=> Heme O + Diphosphate (R07411, EC 2.5.1.141). Catalysed by heme o synthase: cyoE (HYN43_027370).
- Heme O => Heme A. Heme O + H2O + 2 Acceptor <=> Heme A + 2 Reduced acceptor (R07412, EC 1.17.99.9). Catalysed by heme a synthase: HYN43_027365.
- GTP => 7,8-Dihydroneopterin 3'-triphosphate. GTP + H2O <=> 7,8-Dihydroneopterin 3'-triphosphate + Formate (R00424, EC 3.5.4.16). Catalysed by GTP cyclohydrolase IA: folE.
- 7,8-Dihydroneopterin 3'-triphosphate => 6-Pyruvoyltetrahydropterin. 7,8-Dihydroneopterin 3'-triphosphate <=> 6-Pyruvoyltetrahydropterin + Triphosphate (R04286, EC 4.2.3.12). Catalysed by 6-pyruvoyltetrahydropterin/6-carboxytetrahydropterin synthase: queD (HYN43_007485), HYN43_026485.
- 4-Methyl-5-(2-phosphooxyethyl)thiazole + 4-Amino-5-hydroxymethyl-2-methylpyrimidine diphosphate => Thiamin monophosphate. 4-Amino-5-hydroxymethyl-2-methylpyrimidine diphosphate + 4-Methyl-5-(2-phosphooxyethyl)thiazole <=> Diphosphate + Thiamin monophosphate (R03223, EC 2.5.1.3). Catalysed by thiamine-phosphate pyrophosphorylase: HYN43_023010, HYN43_026360.
- Menaquinone => Menaquinol. Menaquinone + H+ + NADH <=> Menaquinol + NAD+ (R02964, EC 1.6.5.2). Catalysed by NAD(P)H dehydrogenase (quinone): HYN43_011075; NAD(P)H dehydrogenase (quinone): HYN43_002840, HYN43_002925, HYN43_002975, HYN43_003075.
- NAD+ => NADP+. ATP + NAD+ <=> ADP + NADP+ (R00104, EC 2.7.1.23). Catalysed by NAD+ kinase: HYN43_017780.
- Dihydrofolate <=> Folate. Dihydrofolate + NAD+ <=> Folate + NADH + H+ (R02235, EC 1.5.1.3). Catalysed by dihydrofolate reductase: HYN43_005010.
- Folate => Tetrahydrofolate. Tetrahydrofolate + 2 NAD+ <=> Folate + 2 NADH + 2 H+ (R00937, EC 1.5.1.3). Catalysed by dihydrofolate reductase: HYN43_005010.
- Tetrahydrofolate <=> THF-L-glutamate. ATP + Tetrahydrofolate + L-Glutamate <=> ADP + Orthophosphate + THF-L-glutamate (R00942, EC 6.3.2.17). Catalysed by dihydrofolate synthase / folylpolyglutamate synthase: HYN43_001595.
- Folate => Tetrahydrofolate. Tetrahydrofolate + 2 NADP+ <=> Folate + 2 NADPH + 2 H+ (R00940, EC 1.5.1.3). Catalysed by dihydrofolate reductase: HYN43_005010.
- Dihydrofolate <=> Folate. Dihydrofolate + NADP+ <=> Folate + NADPH + H+ (R02236, EC 1.5.1.3). Catalysed by dihydrofolate reductase: HYN43_005010.
- Enzyme N6-(dihydrolipoyl)lysine <=> Enzyme N6-(lipoyl)lysine. Enzyme N6-(dihydrolipoyl)lysine + NAD+ <=> Enzyme N6-(lipoyl)lysine + NADH + H+ (R07618, EC 1.8.1.4). Catalysed by dihydrolipoyl dehydrogenase: lpdA (HYN43_002825), lpdA (HYN43_015660), lpdA (HYN43_019585).
- Pyridoxal <=> Pyridoxal phosphate. ATP + Pyridoxal <=> ADP + Pyridoxal phosphate (R00174, EC 2.7.1.35). Catalysed by pyridoxine kinase: HYN43_003730.
- L-Methionine => S-Adenosyl-L-methionine. Orthophosphate + Diphosphate + S-Adenosyl-L-methionine <=> ATP + L-Methionine + H2O (R00177, EC 2.5.1.6). Catalysed by S-adenosylmethionine synthetase: HYN43_001000.
- Cob(I)alamin => Cobamide coenzyme. ATP + Cob(I)alamin <=> Triphosphate + Cobamide coenzyme (R01492, EC 2.5.1.17). Catalysed by cob(I)alamin adenosyltransferase: HYN43_005265.
- Pyridoxine <=> Pyridoxine phosphate. ATP + Pyridoxine <=> ADP + Pyridoxine phosphate (R01909, EC 2.7.1.35). Catalysed by pyridoxine kinase: HYN43_003730.
- 3-(4-Hydroxyphenyl)pyruvate => Homogentisate. 3-(4-Hydroxyphenyl)pyruvate + Oxygen <=> Homogentisate + CO2 (R02521, EC 1.13.11.27). Catalysed by 4-hydroxyphenylpyruvate dioxygenase: hppD (HYN43_001320).
- L-Cysteine => [Enzyme]-S-sulfanylcysteine. [Enzyme]-cysteine + L-Cysteine <=> [Enzyme]-S-sulfanylcysteine + L-Alanine (R07460, EC 2.8.1.7). Catalysed by cysteine desulfurase: HYN43_006840, HYN43_012605.
- 7,8-Dihydrobiopterin => Tetrahydrobiopterin. Tetrahydrobiopterin + NADP+ <=> 7,8-Dihydrobiopterin + NADPH + H+ (R11765, EC 1.5.1.3). Catalysed by dihydrofolate reductase: HYN43_005010.
- THF-polyglutamate <=> THF-polyglutamate. ATP + THF-polyglutamate(n) + L-Glutamate <=> ADP + Orthophosphate + THF-polyglutamate(n+1) (R04241, EC 6.3.2.17). Catalysed by dihydrofolate synthase / folylpolyglutamate synthase: HYN43_001595.

[Modules complete in this genome]
- Tetrahydrofolate biosynthesis, GTP => THF (M00126)
- Adenine ribonucleotide biosynthesis, IMP => ADP,ATP (M00049)
- Pyrimidine ribonucleotide biosynthesis, UMP => UDP/UTP,CDP/CTP (M00052)
- NAD biosynthesis, aspartate => quinolinate => NAD (M00115)
- Coenzyme A biosynthesis, pantothenate => CoA (M00120)
- Heme biosynthesis, plants and bacteria, glutamate => heme (M00121)
- Biotin biosynthesis, pimeloyl-ACP/CoA => biotin (M00123)
- Lipoic acid biosynthesis, plants and bacteria, octanoyl-ACP => dihydrolipoyl-E2/H (M00881)
- Menaquinone biosynthesis, futalosine pathway (M00930)
